One subsystem of pair9_20-370REF (csiro/PLUM), a genome-scale metabolic model of Pseudomonas aeruginosa PAO1: 14 reactions.
The model file names no subsystems; reactions are grouped by the subsystem or pathway that their identifiers have in BiGG, VMH, KEGG or MetaCyc, so a group may be only a fragment of its pathway.

- Phosphatidylethanolamine(18:0/18:3(9Z,12Z,15Z)) + H2O => 1-Acyl-sn-glycero-3-phosphoethanolamine (n-C18:0) + Alpha-Linolenic acid, C18:3, n-3 + H+ in the cytosol. Phospholipase A2 (18:0/18:3(9Z,12Z,15Z)) (phosphatidylethanolamine), no gene assigned.
- Phosphatidylethanolamine(22:6(4Z,7Z,10Z,13Z,16Z,19Z)/18:1(9Z)) + H2O => 1-22:6(4Z,7Z,10Z,13Z,16Z,19Z)-2-lysophosphatidylethanolamine + Octadecenoate (n-C18:1) + H+ in the cytosol. Phospholipase A2 (22:6(4Z,7Z,10Z,13Z,16Z,19Z)/18:1(9Z)) (phosphatidylethanolamine), no gene assigned.
- Dodecanoyl-[acp] + Malonyl acyl carrier protein + H+ => Holo[acp] + 3-oxo-myristoyl-[acp] + CO2 in the cytosol. DODEC2, no gene assigned.
- Docosanoyl-CoA + H+ + Malonyl CoA C24H33N7O19P3S => 3-oxo-tetracosanoyl-CoA + CO2 + Coenzyme A in the cytosol. Very-long-chain 3-oxoacyl-CoA synthase (24:0 forming), no gene assigned.
- CDP-1,2-dioctadec-9-12-15-trienoylglycerol + Glycerol 3-phosphate => Phosphatidylglycerophosphate (dioctadec-9-12-15-trienoyl, n-C18 3) + CMP C9H12N3O8P + H+ in the cytosol. Phosphatidylglycerol synthase (n-C18 3), no gene assigned.
- Phosphatidylcholine(22:6(4Z,7Z,10Z,13Z,16Z,19Z)/18:1(9Z)) + H2O => 1-22:6(4Z,7Z,10Z,13Z,16Z,19Z)-2-lysophosphatidylcholine + H+ + Octadecenoate (n-C18:1) in the cytosol. Phospholipase A2 (22:6(4Z,7Z,10Z,13Z,16Z,19Z)/18:1(9Z)) (phosphatidylcholine), no gene assigned.
- Phosphatidylethanolamine(18:2(9Z,12Z)/22:6(4Z,7Z,10Z,13Z,16Z,19Z)) + H2O => 1-9,12-octadecadienoyl-2-4,7,10,13,16,19-docosahexaenoyl-sn-glycerol-3-phosphate + Ethanolamine + H+ in the cytosol. Phospholipase D (18:2(9Z,12Z)/22:6(4Z,7Z,10Z,13Z,16Z,19Z)) (phosphatidylethanolamine), no gene assigned.
- Phosphatidylethanolamine(18:1(9Z)/18:0) + H2O => 1-Acyl-sn-glycero-3-phosphoethanolamine (n-C18:1) + H+ + Octadecanoate (n-C18:0) in the cytosol. Phospholipase A2 (18:1(9Z)/18:0) (phosphatidylethanolamine), no gene assigned.
- Phosphatidylcholine(14:0/16:1(9Z)) + H2O => Choline C5H14NO + 1-tetradecanoyl-2-9-hexadecenoyl-sn-glycerol-3-phosphate + H+ in the cytosol. Phospholipase D (14:0/16:1(9Z)) (phosphatidylcholine), no gene assigned.
- Phosphatidylcholine(16:0/20:5(5Z,8Z,11Z,14Z,17Z)) + H2O => 1-hexadecanoyl-2-5,8,11,14,17-eicosapentaenoyl-sn-glycerol-3-phosphate + Choline C5H14NO + H+ in the cytosol. Phospholipase D (16:0/20:5(5Z,8Z,11Z,14Z,17Z)) (phosphatidylcholine), no gene assigned.
- Phosphatidylcholine(16:1(9Z)/20:5(5Z,8Z,11Z,14Z,17Z)) + H2O => 1-9-hexadecenoyl-2-5,8,11,14,17-eicosapentaenoyl-sn-glycerol-3-phosphate + Choline C5H14NO + H+ in the cytosol. Phospholipase D (16:1(9Z)/20:5(5Z,8Z,11Z,14Z,17Z)) (phosphatidylcholine), no gene assigned.
- (3R)-3-hydroxyoctanoyl-[acp] => Trans oct-2-enoyl-[acp] + H2O in the cytosol. H3T2E, no gene assigned.
- Phosphatidylcholine(16:0/18:2(9Z,12Z)) + H2O => Linoleic acid (all cis C18:2) n-6 + 1-16:0-2-lysophosphatidylcholine + H+ in the cytosol. Phospholipase A2 (16:0/18:2(9Z,12Z)) (phosphatidylcholine), no gene assigned.
- Phosphatidylcholine(16:1(9Z)/16:1(9Z)) + H2O => Choline C5H14NO + H+ + 1,2-dihexadec-9-enoyl-sn-glycerol 3-phosphate in the cytosol. Phospholipase D (16:1(9Z)/16:1(9Z)) (phosphatidylcholine), no gene assigned.

Subsystem: Fatty acid biosynthesis